Path2Models BMID000000141523: Phenylalanine metabolism
Organism: Arcanobacterium haemolyticum (strain ATCC 9345 / DSM 20595 / NBRC 15585 / NCTC 8452 / 11018)
5 reactions and 3 genes.
The model assigns no subsystems; reactions are grouped by the KEGG pathway of their KEGG reaction, so a group may be only a fragment of its pathway. Arrows are two-way because the pipeline did not curate directions.

1. trans-cinnamate,NADH:oxygen oxidoreductase (2,3-hydroxylating) (MNXR1169_i), EC 1.14.12.19
   H(+) + NADH(2-) + dioxygen + (2E)-3-phenylprop-2-enoate <-> (2E)-3-(cis-5,6-dihydroxycyclohexa-1,3-dien-1-yl)prop-2-enoate + NAD(+)  (intracellular)
   Genes: Arch_0935

2. 3-phenylpropanoate,NADH:oxygen oxidoreductase (2,3-hydroxylating) (MNXR4410_i), EC 1.14.12.19
   H(+) + NADH(2-) + 3-phenylpropionate + dioxygen <-> 3-(cis-5,6-dihydroxycyclohexa-1,3-dienyl)propanoate + NAD(+)  (intracellular)
   Genes: Arch_0935

3. acetaldehyde:NAD+ oxidoreductase (CoA-acetylating) (MNXR353_i), EC 1.2.1.10
   H(+) + NADH(2-) + acetyl-CoA(4-) <-> CoA + acetaldehyde + NAD(+)  (intracellular)

4. L-Phenylalanine:2-oxoglutarate aminotransferase (MNXR32168_i), EC 2.6.1.1, 2.6.1.24, 2.6.1.42, 2.6.1.5, 2.6.1.57, 2.6.1.58, 2.6.1.60, 2.6.1.7, 2.6.1.9
   2-oxoglutarate + L-phenylalanine <-> keto-phenylpyruvate + L-glutamate  (intracellular)
   Genes: MetaCyc_GI54_1448_MONOMER

5. R02601 (MNXR3976_i), EC 4.2.1.-, 4.2.1.80
   H2O + 2-Hydroxy-2,4-pentadienoate <-> 4-hydroxy-2-oxopentanoate  (intracellular)
   Genes: MetaCyc_GI54_1501_MONOMER